Cardiolipin Biosynthesis CL(14:1(9Z)/14:1(11Z)/16:1(9Z)/28:1(11Z)) (SMP0009604, PW010462)

Organism: Saccharomyces cerevisiae
Category: Metabolic

Description
The biosynthesis of cardiolipin (CL) begins in the endoplasmic reticulum. Glycerone phosphate interacts with an NADPH resulting in the release of NADP and glycerol 3-phosphate. Glycerol 3-phosphate reacts with glycerol-3-phosphate O-acyltransferase resulting in the release of 1-acyl-sn-glycerol 3-phosphate (lysophosphatidic acid or LysoPA). The resulting compound reacts with an acyl-CoA via lysophosphatidate acyltransferase, resulting in the release of a phosphatidic acid (PA or 1,2-diacyl-sn-glycerol 3-phosphate). Phosphatidic acid is transported to the mitochondrial outer membrane. Once in, it gets transported into the mitochondrial inner membrane. The phosphatidic acid reacts with cytidine triphosphate through a phosphatidate cytidyltransferase resulting in the release of a CDP-diacylglycerol (CDP-DG). The resulting compound reacts with a glycerol 3-phosphate through a CDP-diacylglycerol-glycerol-3-phosphate 3-phosphatidyltransferase resulting in the release of cytidine monophosphate and phosphatidylglycerophosphate (PGP). PGP reacts with phosphatidylglycerophosphatase GEP4 resulting in the release of phosphatidylglycerol (PG). PG reacts with a CDP-DG through a cardiolipin synthase resulting in the release of CL and cytidine monophosphate. Cardiolipin remodelling begins with the removal of an acyl chain to form 1-monolysocardiolipin (1-MLCL) via the lipase Cld1p. This is followed by the enzyme Taz1p transferring an acyl chain from a phospholipid (e.g. phosphatidylcholine) to reform cardiolipin.

Proteins
Glycerol-3-phosphate O-acyltransferase 2 (GPT2, P36148); Glycerol-3-phosphate O-acyltransferase 1 (SCT1, P32784); acyl-CoA:lyso-phospholipid acyltransferase (ALE1, Q08548); Probable 1-acyl-sn-glycerol-3-phosphate acyltransferase (SLC1, P33333); Lipase 4 (TGL4, P36165); Lysophosphatidic acid:oleoyl-CoA acyltransferase 1 (LOA1, Q06508); Lipase 5 (TGL5, Q12043); CDP-diacylglycerol--glycerol-3-phosphate 3-phosphatidyltransferase (PGS1, P25578); Phosphatidate cytidylyltransferase, mitochondrial (TAM41, P53230); Phosphatidylglycerophosphatase GEP4, mitochondrial (GEP4, P38812); Protein UPS1, mitochondrial (UPS1, Q05776); Mitochondrial distribution and morphology protein 34 (MDM34, P53083); Phosphatidate cytidylyltransferase (CDS1, P38221); Mitochondrial distribution and morphology protein 35 (MDM35, O60200); Maintenance of mitochondrial morphology protein 1 (MMM1, P41800); Mitochondrial distribution and morphology protein 10 (MDM10, P18409); Mitochondrial distribution and morphology protein 12 (MDM12, Q92328); Cardiolipin synthase (CMP-forming) (CRD1, Q07560); lipase Cldp1 (CENPK1137D_3078, N1P9W4); transacylase Taz1p (CENPK1137D_1833, N1NWI7)

Metabolites
(2E)-Hexadecenoyl-CoA; 1-MLCL(0:0/16:0/16:0/16:0); 1-palmitoylglycerol 3-phosphate; 2-MLCL(16:0/16:0/16:0/0:0); CDP-DG(14:1(9Z)/14:1(11Z)); CDP-DG(16:1(9Z)/28:1(11Z)); CL(14:1(9Z)/14:1(11Z)/16:1(9Z)/28:1(11Z)); Coenzyme A; Cytidine monophosphate; Cytidine triphosphate; Glycerol 3-phosphate; Glycerone phosphate; Hydrogen Ion; NADP; NADPH; PA(14:1(9Z)/14:1(11Z)); PG(16:0/16:0); PGP(16:0/16:0); Palmityl-CoA; Phosphate; Pyrophosphate; Water

Reactions
1. Hydrogen Ion + Glycerone phosphate + NADPH => NADP + Glycerol 3-phosphate
2. (2E)-Hexadecenoyl-CoA + Glycerol 3-phosphate => Coenzyme A + 1-palmitoylglycerol 3-phosphate; catalyst: Glycerol-3-phosphate O-acyltransferase (GPT2, SCT1)
3. Palmityl-CoA + 1-palmitoylglycerol 3-phosphate => Coenzyme A + PA(14:1(9Z)/14:1(11Z)); catalyst: oleoyl-CoA: lysophosphatidate acyltransferase (LOA1, ALE1, TGL4, SLC1, TGL5)
4. Transport: PA(14:1(9Z)/14:1(11Z)) [Endoplasmic Reticulum] => PA(14:1(9Z)/14:1(11Z)) [Mitochondrial Outer Membrane]; transporter: ERMES COMPLEX (MMM1, MDM12, MDM10, MDM34)
5. Transport: PA(14:1(9Z)/14:1(11Z)) [Mitochondrial Outer Membrane] => PA(14:1(9Z)/14:1(11Z)) [Inner Membrane]; transporter: Ups1/Mdm35p heterodimer (UPS1, MDM35)
6. Cytidine triphosphate + Hydrogen Ion + PA(14:1(9Z)/14:1(11Z)) => CDP-DG(14:1(9Z)/14:1(11Z)) + Pyrophosphate; catalyst: Phosphatidate cytidylyltransferase (CDS1, TAM41); EC 2.7.7.41
7. CDP-DG(14:1(9Z)/14:1(11Z)) + Glycerol 3-phosphate => Cytidine monophosphate + PGP(16:0/16:0) + Hydrogen Ion; catalyst: CDP-diacylglycerol--glycerol-3-phosphate 3-phosphatidyltransferase (PGS1); EC 2.7.8.5
8. Water + PGP(16:0/16:0) => PG(16:0/16:0) + Phosphate; catalyst: Phosphatidylglycerophosphatase GEP4, mitochondrial (GEP4); EC 3.1.3.27
9. PG(16:0/16:0) + CDP-DG(16:1(9Z)/28:1(11Z)) => Cytidine monophosphate + Hydrogen Ion + CL(14:1(9Z)/14:1(11Z)/16:1(9Z)/28:1(11Z)); catalyst: Cardiolipin synthase (CMP-forming) (CRD1); EC 2.7.8.41
10. CL(14:1(9Z)/14:1(11Z)/16:1(9Z)/28:1(11Z)) => CL(14:1(9Z)/14:1(11Z)/16:1(9Z)/28:1(11Z)) (the change is not specified)
11. CL(14:1(9Z)/14:1(11Z)/16:1(9Z)/28:1(11Z)) => 1-MLCL(0:0/16:0/16:0/16:0); catalyst: lipase Cldp1 (CENPK1137D_3078)
12. 1-MLCL(0:0/16:0/16:0/16:0) => 2-MLCL(16:0/16:0/16:0/0:0)
13. 2-MLCL(16:0/16:0/16:0/0:0) => 2-MLCL(16:0/16:0/16:0/0:0) (the change is not specified)
14. 2-MLCL(16:0/16:0/16:0/0:0) => CL(14:1(9Z)/14:1(11Z)/16:1(9Z)/28:1(11Z)); catalyst: transacylase Taz1p (CENPK1137D_1833)